C5-branched dibasic acid metabolism in Homo sapiens
Subsystem of Generic genome-scale metabolic model of Homo sapiens (WalhoutLab/eFPA), a genome-scale metabolic model of Homo sapiens. It holds 8 reactions and 3 genes.

- (3S)-citramalyl-CoA <-> H2O + itaconyl-CoA in the mitochondria. HMR_8664 (EC 4.2.1.56), no gene assigned.
- CoA + GTP + itaconate <-> GDP + itaconyl-CoA + Pi in the mitochondria. HMR_8662 (EC 6.2.1.5), encoded by (SUCLG1 and SUCLG2) or (SUCLA2 and SUCLG1).
- ADP + itaconyl-CoA + Pi <-> ATP + CoA + itaconate in the mitochondria. HMR_8663 (EC 6.2.1.5), encoded by (SUCLG1 and SUCLG2) or (SUCLA2 and SUCLG1).
- (3S)-citramalyl-CoA <-> H2O + mesaconyl-CoA in the mitochondria. HMR_8665 (EC 4.2.1.56), no gene assigned.
- ADP + mesaconyl-CoA + Pi <-> ATP + CoA + mesaconate in the mitochondria. HMR_8667 (EC 6.2.1.5), encoded by (SUCLG1 and SUCLG2) or (SUCLA2 and SUCLG1).
- CoA + GTP + mesaconate <-> GDP + mesaconyl-CoA + Pi in the mitochondria. HMR_8668 (EC 6.2.1.5), encoded by (SUCLG1 and SUCLG2) or (SUCLA2 and SUCLG1).
- H2O + mesaconyl-CoA -> acetyl-CoA + pyruvate in the mitochondria. HMR_8669, no gene assigned.
- (3S)-citramalyl-CoA -> acetyl-CoA + pyruvate in the mitochondria. HMR_8666 (EC 4.1.3.25), no gene assigned.

Genes: SUCLG1, SUCLG2, SUCLA2